A KEGG organism pathway
Organism: Kroppenstedtia pulmonis (Prokaryotes > Bacteria > Bacilli > Kroppenstedtia)
Derived from the reference map by orthology, which does not show that the pathway is active here.
Only part of this genome's gene assignments is listed here.

## Reaction sequence 1
1) IMP => Xanthosine 5'-phosphate. IMP + NAD+ + H2O <=> Xanthosine 5'-phosphate + NADH + H+ (R01130, EC 1.1.1.205). Catalysed by IMP dehydrogenase: guaB (GXN76_00080).
2) Xanthosine 5'-phosphate => GMP. ATP + Xanthosine 5'-phosphate + Ammonia <=> AMP + Diphosphate + GMP (R01230, EC 6.3.5.2). Catalysed by GMP synthase (glutamine-hydrolysing): guaA (GXN76_13535). Alternatively: ATP + Xanthosine 5'-phosphate + L-Glutamine + H2O <=> AMP + Diphosphate + GMP + L-Glutamate (R01231, EC 6.3.5.2). Catalysed by GMP synthase (glutamine-hydrolysing): guaA.
3) GMP <=> GDP. ATP + GMP <=> ADP + GDP (R00332, EC 2.7.4.8). Catalysed by guanylate kinase: gmk (GXN76_09485).
4) GDP <=> GTP. ATP + GDP <=> ADP + GTP (R00330, EC 2.7.4.6). Catalysed by nucleoside-diphosphate kinase: ndk (GXN76_07455).

## Reaction sequence 2 (genes listed for only part of it)
1) UDP <=> dUDP. Reaction R02018.
2) dUDP <=> dUTP. ATP + dUDP <=> ADP + dUTP (R02331, EC 2.7.4.6). Catalysed by nucleoside-diphosphate kinase: ndk.
3) dUTP => dUMP. dUTP + H2O <=> dUMP + Diphosphate (R02100, EC 3.6.1.23). Catalysed by dUTP diphosphatase: dut (GXN76_08725).
4) dUMP => dTMP. Reaction R02101 or R06613.
5) dTMP => dTDP. Reaction R02094.
6) dTDP <=> dTTP. ATP + dTDP <=> ADP + dTTP (R02093, EC 2.7.4.6). Catalysed by nucleoside-diphosphate kinase: ndk.

## Reaction sequence 3 (genes listed for only part of it)
1) IMP => N6-(1,2-Dicarboxyethyl)-AMP. Reaction R01135.
2) N6-(1,2-Dicarboxyethyl)-AMP => AMP. N6-(1,2-Dicarboxyethyl)-AMP <=> Fumarate + AMP (R01083, EC 4.3.2.2). Catalysed by adenylosuccinate lyase: purB (GXN76_02585).
3) AMP <=> ADP. Reaction R00127 or R00333.
4) ADP <=> ATP. ATP + NDP <=> ADP + Nucleoside triphosphate (R00331, EC 2.7.4.6). Catalysed by nucleoside-diphosphate kinase: ndk.

## Reaction sequence 4 (genes listed for only part of it)
1) UMP <=> UDP. Reaction R00158.
2) UDP <=> UTP. ATP + UDP <=> ADP + UTP (R00156, EC 2.7.4.6). Catalysed by nucleoside-diphosphate kinase: ndk.
3) UTP => CTP. ATP + UTP + Ammonia <=> ADP + Orthophosphate + CTP (R00571, EC 6.3.4.2). Catalysed by CTP synthase: GXN76_15680. Alternatively: ATP + UTP + L-Glutamine + H2O <=> ADP + Orthophosphate + CTP + L-Glutamate (R00573, EC 6.3.4.2). Catalysed by CTP synthase: GXN76_15680.
4) CTP <=> CDP. ATP + CDP <=> ADP + CTP (R00570, EC 2.7.4.6). Catalysed by nucleoside-diphosphate kinase: ndk.

## Reaction sequence 5 (genes listed for only part of it)
1) ADP => dADP. Reaction R02017.
2) dADP <=> dATP. ATP + dADP <=> ADP + dATP (R01137, EC 2.7.4.6). Catalysed by nucleoside-diphosphate kinase: ndk.
3) New starting compound: GDP => dGDP. Reaction R02019.
4) dGDP <=> dGTP. ATP + dGDP <=> ADP + dGTP (R01857, EC 2.7.4.6). Catalysed by nucleoside-diphosphate kinase: ndk.
5) New starting compound: CDP => dCDP. Reaction R02024.
6) dCDP <=> dCTP. ATP + dCDP <=> ADP + dCTP (R02326, EC 2.7.4.6). Catalysed by nucleoside-diphosphate kinase: ndk.
7) New starting compound: UDP <=> dUDP. Reaction R02018.
8) dUDP <=> dUTP. Reaction R02331 (ndk), as in step 2 of reaction sequence 2.

## Reaction sequence 6 (genes listed for only part of it)
1) GMP => Guanosine. Reaction R01227.
2) Guanosine <=> Guanine. Guanosine + Orthophosphate <=> Guanine + alpha-D-Ribose 1-phosphate (R02147, EC 2.4.2.1). Catalysed by purine-nucleoside/S-methyl-5'-thioadenosine phosphorylase / adenosine deaminase: pgeF (GXN76_09920).
3) Guanine => Xanthine. Guanine + H2O <=> Xanthine + Ammonia (R01676, EC 3.5.4.3). Catalysed by guanine deaminase: GXN76_07615.
4) Xanthine => Urate. Reaction R02103 or R02107.

## Further reactions
* Adenosine => Inosine. Adenosine + H2O <=> Inosine + Ammonia (R01560, EC 3.5.4.4). Catalysed by purine-nucleoside/S-methyl-5'-thioadenosine phosphorylase / adenosine deaminase: pgeF.
* Inosine <=> Hypoxanthine. Inosine + Orthophosphate <=> Hypoxanthine + alpha-D-Ribose 1-phosphate (R01863, EC 2.4.2.1). Catalysed by purine-nucleoside/S-methyl-5'-thioadenosine phosphorylase / adenosine deaminase: pgeF.
* Adenine <=> AMP. AMP + Diphosphate <=> Adenine + 5-Phospho-alpha-D-ribose 1-diphosphate (R00190, EC 2.4.2.7). Catalysed by adenine phosphoribosyltransferase: GXN76_06465.
* Hypoxanthine => IMP. IMP + Diphosphate <=> Hypoxanthine + 5-Phospho-alpha-D-ribose 1-diphosphate (R01132, EC 2.4.2.8). Catalysed by hypoxanthine phosphoribosyltransferase: hpt (GXN76_00585).
* dGTP => Deoxyguanosine. dGTP + H2O <=> Deoxyguanosine + Triphosphate (R01856, EC 3.1.5.1). Catalysed by dGTPase: dgt (GXN76_06530).
* Guanine => GMP. GMP + Diphosphate <=> Guanine + 5-Phospho-alpha-D-ribose 1-diphosphate (R01229, EC 2.4.2.8). Catalysed by hypoxanthine phosphoribosyltransferase: hpt.
* dGMP <=> dGDP. ATP + dGMP <=> ADP + dGDP (R02090, EC 2.7.4.8). Catalysed by guanylate kinase: gmk.
* Uracil => UMP. UMP + Diphosphate <=> Uracil + 5-Phospho-alpha-D-ribose 1-diphosphate (R00966, EC 2.4.2.9). Catalysed by uracil phosphoribosyltransferase: upp (GXN76_15535); pyrimidine operon attenuation protein / uracil phosphoribosyltransferase: pyrR (GXN76_09845).
* Uridine => UMP. ATP + Uridine <=> ADP + UMP (R00964, EC 2.7.1.48). Catalysed by uridine kinase: udk (GXN76_02880).
* Uridine => UMP. GTP + Uridine <=> GDP + UMP (R00968, EC 2.7.1.48). Catalysed by uridine kinase: udk.
* Cytidine => CMP. ATP + Cytidine <=> ADP + CMP (R00513, EC 2.7.1.48). Catalysed by uridine kinase: udk.
* Cytidine => CMP. GTP + Cytidine <=> GDP + CMP (R00517, EC 2.7.1.48). Catalysed by uridine kinase: udk.
* Deoxyuridine => dUMP. ATP + Deoxyuridine <=> ADP + dUMP (R02099, EC 2.7.1.21). Catalysed by thymidine kinase: GXN76_15610.
* Thymidine => dTMP. ATP + Thymidine <=> ADP + dTMP (R01567, EC 2.7.1.21). Catalysed by thymidine kinase: GXN76_15610.
* Adenosine <=> Adenine. Adenosine + Orthophosphate <=> Adenine + alpha-D-Ribose 1-phosphate (R01561, EC 2.4.2.1). Catalysed by purine-nucleoside/S-methyl-5'-thioadenosine phosphorylase / adenosine deaminase: pgeF.
* Xanthine => Xanthosine 5'-phosphate. Xanthosine 5'-phosphate + Diphosphate <=> Xanthine + 5-Phospho-alpha-D-ribose 1-diphosphate (R02142, EC 2.4.2.8). Catalysed by hypoxanthine phosphoribosyltransferase: hpt.
* dIDP <=> dITP. ATP + dIDP <=> ADP + dITP (R03530, EC 2.7.4.6). Catalysed by nucleoside-diphosphate kinase: ndk.
* IDP <=> ITP. ATP + IDP <=> ADP + ITP (R00722, EC 2.7.4.6). Catalysed by nucleoside-diphosphate kinase: ndk.

The pathway described above: Nucleotide metabolism - Kroppenstedtia pulmonis
KEGG pathway kpul01232
Class: Pathway map

## Modules complete in this genome
* Adenine ribonucleotide biosynthesis, IMP => ADP,ATP (M00049)
* Guanine ribonucleotide biosynthesis, IMP => GDP,GTP (M00050)
* Pyrimidine deoxyribonucleotide biosynthesis, UDP => dTTP (M00938)
